A KEGG organism pathway
Organism: Streptomyces chartreusis (Prokaryotes > Bacteria > Actinomycetota > Streptomyces)
Genes are placed on KEGG's reference pathway by orthology. The organism may not use every step.

## Reaction sequence 1
(1) Sulfate => Adenylyl sulfate. ATP + Sulfate <=> Diphosphate + Adenylyl sulfate (R00529, EC 2.7.7.4). Catalysed by sulfate adenylyltransferase subunit 1: CP983_09595, CP983_10705; sulfate adenylyltransferase subunit 2: cysD (CP983_09590), cysD (CP983_10700).
(2) Adenylyl sulfate => 3'-Phosphoadenylyl sulfate. ATP + Adenylyl sulfate <=> ADP + 3'-Phosphoadenylyl sulfate (R00509, EC 2.7.1.25). Catalysed by adenylylsulfate kinase: cysC (CP983_09585), cysC (CP983_10695).
(3) 3'-Phosphoadenylyl sulfate => Sulfite. Thioredoxin + 3'-Phosphoadenylyl sulfate <=> Thioredoxin disulfide + Sulfite + Adenosine 3',5'-bisphosphate (R02021, EC 1.8.4.8). Catalysed by phosphoadenosine phosphosulfate reductase: CP983_09580.
(4) Sulfite => Hydrogen sulfide. Hydrogen sulfide + 3 NADP+ + 3 H2O <=> Sulfite + 3 NADPH + 3 H+ (R00858, EC 1.8.1.2). Catalysed by sulfite reductase (NADPH) flavoprotein alpha-component: CP983_10780. Alternatively: Hydrogen sulfide + 6 Oxidized ferredoxin + 3 H2O <=> Sulfite + 6 Reduced ferredoxin + 6 H+ (R00859, EC 1.8.7.1). Catalysed by sulfite reductase (ferredoxin): CP983_09570.

## Further reactions
  Hydrogen sulfide => L-Cysteine. O-Acetyl-L-serine + Hydrogen sulfide <=> L-Cysteine + Acetate (R00897, EC 2.5.1.47). Catalysed by cysteine synthase: CP983_38945, CP983_42815.

## Other genes on the map
  CP983_01380: DoxX family membrane protein [K16937; EC 1.8.5.2]
  CP983_16930: DoxX family membrane protein [K16937; EC 1.8.5.2]
  CP983_24140: DoxX family membrane protein [K16937; EC 1.8.5.2]

This pathway is Sulfur cycle - Streptomyces chartreusis.
KEGG pathway scha01320
Class: Pathway map

## Modules complete in this genome
  Assimilatory sulfate reduction, sulfate => H2S (M00176)
